Citrate cycle (TCA cycle) in Bifidobacterium bifidum (strain PRL2010)
Subsystem of Path2Models BMID000000141047, a genome-scale metabolic model of Bifidobacterium bifidum (strain PRL2010). It holds 25 reactions and 21 genes.
The model assigns no subsystems; reactions are grouped by the KEGG pathway of their KEGG reaction, so a group may be only a fragment of its pathway. Arrows are two-way because the pipeline did not curate directions.

- H(+) + oxalatosuccinate(3-) <=> CO(2) + 2-oxoglutarate in the intracellular. oxalosuccinate carboxy-lyase (2-oxoglutarate-forming) (EC 1.1.1.41, 1.1.1.42, 4.1.1.-), encoded by BBPR_1073 or MetaCyc_GHBC_1035_MONOMER. KEGG R00268.
- NAD(+) + isocitrate(3-) <=> NADH(2-) + CO(2) + 2-oxoglutarate in the intracellular. Isocitrate:NAD+ oxidoreductase (decarboxylating) (EC 1.1.1.286, 1.1.1.41), encoded by BBPR_1073. KEGG R00709.
- 2 H(+) + CO(2) + 2 reduced ferredoxin + succinyl-CoA(5-) <=> CoA + 2 oxidized ferredoxin + 2-oxoglutarate in the intracellular. 2-oxoglutarate:ferredoxin oxidoreductase (decarboxylating) (EC 1.2.7.3), encoded by BBPR_0690. KEGG R01197.
- 2 H(+) + 2-oxoglutarate + Thiamine diphosphate <=> CO(2) + 3-Carboxy-1-hydroxypropyl-ThPP in the intracellular. R00621 (EC 1.2.4.2), encoded by BBPR_0690. KEGG R00621.
- [Dihydrolipoyllysine-residue succinyltransferase] S-succinyldihydrolipoyllysine + Thiamine diphosphate <=> 3-Carboxy-1-hydroxypropyl-ThPP + Enzyme N6-(lipoyl)lysine in the intracellular. R03316 (EC 1.2.4.2), encoded by BBPR_0690. KEGG R03316.
- H(+) + [Dihydrolipoyllysine-residue acetyltransferase] S-acetyldihydrolipoyllysine + Thiamine diphosphate <=> 2-Hydroxyethyl-ThPP + Enzyme N6-(lipoyl)lysine in the intracellular. R03270 (EC 1.2.4.1), encoded by BBPR_1200 or BBPR_1201 or BBPR_0690. KEGG R03270.
- H(+) + H(+) + pyruvate + Thiamine diphosphate <=> CO(2) + 2-Hydroxyethyl-ThPP in the intracellular. pyruvate:thiamin diphosphate acetaldehydetransferase (decarboxylating) (EC 1.2.4.1, 2.2.1.6, 4.1.1.1), encoded by BBPR_1200 or BBPR_1201 or BBPR_0347 or BBPR_0348 or BBPR_0690 or MetaCyc_GHBC_1158_MONOMER or MetaCyc_GHBC_1159_MONOMER. KEGG R00014.
- H(+) + CO(2) + reduced ferredoxin + acetyl-CoA(4-) <=> CoA + oxidized ferredoxin + pyruvate in the intracellular. pyruvate:ferredoxin 2-oxidoreductase (CoA-acetylating) (EC 1.2.7.-, 1.2.7.1), encoded by BBPR_0690 or BBPR_1200 or BBPR_1201 or BBPR_1235. KEGG R01196.
- CO(2) + ADP + phosphoenolpyruvate <=> ATP + oxaloacetate in the intracellular. ATP:oxaloacetate carboxy-lyase (transphosphorylating;phosphoenolpyruvate-forming) (EC 4.1.1.49), encoded by BBPR_0042. KEGG R00341.
- H2O + acetyl-CoA(4-) + oxaloacetate <=> H(+) + CoA + citrate in the intracellular. acetyl-CoA:oxaloacetate C-acetyltransferase (thioester-hydrolysing) (EC 2.3.3.1, 2.3.3.3, 4.1.3.7), encoded by BBPR_1376 or MetaCyc_GHBC_1331_MONOMER. KEGG R00351.
- H2O + cis-aconitate(3-) <=> citrate in the intracellular. citrate hydro-lyase (cis-aconitate-forming) (EC 4.2.1.3, 4.2.1.4), encoded by BBPR_0620 or MetaCyc_GHBC_597_MONOMER. KEGG R01325.
- CoA + citrate + ATP <=> acetyl-CoA(4-) + oxaloacetate + ADP + phosphate in the intracellular. acetyl-CoA:oxaloacetate C-acetyltransferase [(pro-S)-carboxymethyl-forming, ADP-phosphorylating] (EC 2.3.3.8, 4.1.3.6), encoded by BBPR_1376. KEGG R00352.
- dihydrolipoylprotein + acetyl-CoA(4-) <=> CoA + [Dihydrolipoyllysine-residue acetyltransferase] S-acetyldihydrolipoyllysine in the intracellular. acetyl-CoA:enzyme N6-(dihydrolipoyl)lysine S-acetyltransferase (EC 2.3.1.12), encoded by BBPR_0690 or BBPR_1200 or BBPR_1201. KEGG R02569.
- H(+) + oxaloacetate + GTP <=> CO(2) + GDP(2-) + phosphoenolpyruvate in the intracellular. GTP:oxaloacetate carboxy-lyase (adding GTP;phosphoenolpyruvate-forming) (EC 4.1.1.32), encoded by BBPR_0042. KEGG R00431.
- H(+) + CO(2) + phosphoenolpyruvate + IDP <=> ITP(3-) + oxaloacetate in the intracellular. ITP:oxaloacetate carboxy-lyase (adding ITP; phosphoenolpyruvate-forming) (EC 4.1.1.32, 4.1.1.49), encoded by BBPR_0042. KEGG R00726.
- H(+) + phosphate + IDP + succinyl-CoA(5-) <=> CoA + succinate(2-) + ITP(3-) in the intracellular. Succinate:CoA ligase (IDP-forming) (EC 6.2.1.4), encoded by BBPR_1008 or BBPR_1009. KEGG R00727.
- ADP + phosphate + succinyl-CoA(5-) <=> CoA + succinate(2-) + ATP in the intracellular. Succinate:CoA ligase (ADP-forming) (EC 6.2.1.4, 6.2.1.5), encoded by BBPR_1008 or BBPR_1009. KEGG R00405.
- H(+) + CoA + succinate(2-) + GTP <=> GDP(2-) + phosphate + succinyl-CoA(5-) in the intracellular. Succinate:CoA ligase (GDP-forming) (EC 6.2.1.4), encoded by BBPR_1008 or BBPR_1009. KEGG R00432.
- dihydrolipoylprotein + succinyl-CoA(5-) <=> CoA + [Dihydrolipoyllysine-residue succinyltransferase] S-succinyldihydrolipoyllysine in the intracellular. succinyl-CoA:enzyme N6-(dihydrolipoyl)lysine S-succinyltransferase (EC 2.3.1.61), encoded by BBPR_0690. KEGG R02570.
- succinate(2-) + Ubiquinone <=> Ubiquinol + fumarate(2-) in the intracellular. Succinate:ubiquinone oxidoreductase (EC 1.3.5.1), encoded by BBPR_1217 or BBPR_1222. KEGG R02164.
- H2O + fumarate(2-) <=> (S)-malate in the intracellular. (S)-malate hydro-lyase (fumarate-forming) (EC 4.2.1.2), encoded by MetaCyc_GHBC_1211_MONOMER. KEGG R01082.
- H(+) + NADH(2-) + oxaloacetate <=> NAD(+) + (S)-malate in the intracellular. (S)-malate:NAD+ oxidoreductase (EC 1.1.1.299, 1.1.1.37, 1.1.1.38), encoded by MetaCyc_GHBC_519_MONOMER. KEGG R00342.
- H(+) + NADH(2-) + Enzyme N6-(lipoyl)lysine <=> dihydrolipoylprotein + NAD(+) in the intracellular. enzyme N6-(dihydrolipoyl)lysine:NAD+ oxidoreductase (EC 1.8.1.4), encoded by BBPR_0690 or BBPR_1200 or BBPR_1201. KEGG R07618.
- H(+) + oxalatosuccinate(3-) + NADPH <=> NADP(+) + isocitrate(3-) in the intracellular. Isocitrate:NADP+ oxidoreductase (EC 1.1.1.42), encoded by BBPR_1073. KEGG R01899.
- H2O + cis-aconitate(3-) <=> isocitrate(3-) in the intracellular. isocitrate hydro-lyase (cis-aconitate-forming) (EC 4.2.1.3), encoded by BBPR_0620. KEGG R01900.